One subsystem of Mergem of draft translated to metanetx (mergem v1.1.0) (natJimenez/eukaryo_methods), a genome-scale metabolic model of an organism or community that the file does not name: 4 reactions and 4 genes.
The model file names no subsystems; reactions are grouped by the subsystem or pathway that their identifiers have in BiGG, VMH, KEGG or MetaCyc, so a group may be only a fragment of its pathway.

- 5-phospho-β-D-ribosylamine + ATP + glycine → H+ + N1-(5-phospho-β-D-ribosyl)glycinamide + ADP + phosphate in the cytosol. phosphoribosylamine—glycine ligase, encoded by gp_EGW__ZERO____ONE____FOUR____EIGHT____FIVE______FOUR____SIX______ONE__.
- ATP + 2-(formamido)-N1-(5-phospho-β-D-ribosyl)acetamidine → H+ + ADP + phosphate + 5-amino-1-(5-phospho-β-D-ribosyl)imidazole in the cytosol. phosphoribosylformylglycinamide cyclo-ligase, encoded by gp_EGW__ZERO____ONE____FOUR____EIGHT____FIVE______FOUR____SIX______ONE__.
- ATP + N2-formyl-N1-(5-phospho-β-D-ribosyl)glycinamide + L-glutamine + H2O → H+ + L-glutamate + ADP + phosphate + 2-(formamido)-N1-(5-phospho-β-D-ribosyl)acetamidine in the cytosol. phosphoribosylformylglycinamide synthetase, encoded by gp_EGV__NINE____THREE____EIGHT____SIX____EIGHT______FOUR____SIX______ONE__.
- 5-phospho-β-D-ribosylamine + diphosphate + L-glutamate ⇌ 5-phospho-α-D-ribose 1-diphosphate + L-glutamine + H2O in the cytosol. amidophosphoribosyltransferase, encoded by gp_EGW__ZERO____FOUR____ZERO____THREE____FIVE______FOUR____SIX______ONE__ or gp_EGW__ZERO____SEVEN____EIGHT____TWO____EIGHT______FOUR____SIX______ONE__.

Subsystem: 5-aminoimidazole ribonucleotide biosynthesis II